Leptothrix_0 (cgj-tang/MAMBO_MCMC_run): Benzoate degradation
Organism: an organism or community that the file does not name
6 reactions and 7 genes.
The model file names no subsystems; reactions are grouped by the subsystem or pathway that their identifiers have in BiGG, VMH, KEGG or MetaCyc, so a group may be only a fragment of its pathway.

- H+ + 4-Carboxymuconolactone => CO2 + 3-oxoadipate-enol-lactone in the cytosol_0. 4-Carboxymuconolactone carboxy-lyase (EC 4.1.1.44), encoded by (kb|g.1257.peg.3062) or (kb|g.1257.peg.1604).
- O2 + Protocatechuate => 2 H+ + 3-Carboxy-cis,cis-muconate in the cytosol_0. Protocatechuate:oxygen 3,4-oxidoreductase (decyclizing) (EC 1.13.11.3), encoded by kb|g.1257.peg.621.
- 4-Carboxymuconolactone <=> H+ + 3-Carboxy-cis,cis-muconate in the cytosol_0. 2-Carboxy-2,5-dihydro-5-oxofuran-2-acetate lyase (decyclizing) (EC 5.5.1.2), encoded by kb|g.1257.peg.1200.
- O2 + Catechol => 2 H+ + cis,cis-Muconate in the cytosol_0. Catechol:oxygen 1,2-oxidoreductase(decyclizing) (EC 1.13.11.1), encoded by kb|g.1257.peg.4397.
- 2-Hydroxymuconate => 4-Oxalocrotonate in the cytosol_0. 4-oxalocrotonate tautomerase (EC 5.3.2.-, 5.3.2.6), encoded by kb|g.1257.peg.2851.
- NADP + (S)-3-Hydroxybutyryl-CoA <=> NADPH + H+ + Acetoacetyl-CoA in the cytosol_0. (S)-3-Hydroxybutanoyl-CoA:NADP+ oxidoreductase (EC 1.1.1.157), encoded by kb|g.1257.peg.2903.